Pathway: Selenocompound metabolism - Saccharolobus solfataricus SULA
KEGG pathway ssoa00450
Organism: Saccharolobus solfataricus SULA (Prokaryotes > Archaea > Thermoproteota > Saccharolobus)
The steps and any description are KEGG's general ones. This genome's genes are matched to them by orthology.
Class: Metabolism > Metabolism of other amino acids

[Reactions]
- L-Selenocysteine => L-Alanine + Hydrogen selenide. L-Selenocysteine + Reduced acceptor <=> Hydrogen selenide + L-Alanine + Acceptor (R03599, EC 4.4.1.16). Catalysed by cysteine desulfurase / selenocysteine lyase: SULA_0032.
- Selenate => Adenylyl selenate. ATP + Selenate <=> Diphosphate + Adenylyl selenate (R04929, EC 2.7.7.4). Catalysed by sulfate adenylyltransferase: sat (SULA_0700).
- L-Selenocysteine => L-Selenocystathionine. O-Phosphorylhomoserine + L-Selenocysteine <=> L-Selenocystathionine + Orthophosphate (R04944, EC 2.5.1.48). Catalysed by cystathionine gamma-synthase: SULA_0172.
- Selenohomocysteine => L-Selenomethionine. Selenohomocysteine + 5-Methyltetrahydropteroyltri-L-glutamate <=> L-Selenomethionine + Tetrahydropteroyltri-L-glutamate (R09365, EC 2.1.1.14). Catalysed by 5-methyltetrahydropteroyltriglutamate--homocysteine methyltransferase: SULA_1430, SULA_1431.
- L-Selenomethionine => Selenomethionyl-tRNA(Met). ATP + L-Selenomethionine + tRNA(Met) <=> AMP + Diphosphate + Selenomethionyl-tRNA(Met) (R04773, EC 6.1.1.10). Catalysed by methionyl-tRNA synthetase: SULA_1654.
- L-Selenocysteine => L-Selenocystathionine. O-Succinyl-L-homoserine + L-Selenocysteine <=> L-Selenocystathionine + Succinate (R04946, EC 2.5.1.48). Catalysed by cystathionine gamma-synthase: SULA_0172.
- Selenite => Hydrogen selenide. Hydrogen selenide + 3 NADP+ + 3 H2O <=> Selenite + 3 NADPH + 5 H+ (R03596, EC 1.8.1.9). Catalysed by thioredoxin reductase (NADPH): trxB (SULA_0215), SULA_0569.
- Methylselenic acid => Methaneselenol. 2 NADPH + 2 H+ + Methylselenic acid <=> 2 NADP+ + 2 H2O + Methaneselenol (R09372, EC 1.8.1.9). Catalysed by thioredoxin reductase (NADPH): trxB, SULA_0569.

[Compounds on the reference map, across all species]
Protein; L-Alanine; Hydrogen selenide; Dimethyl selenide; Selenophosphoric acid; L-Selenomethionine; Selenomethionyl-tRNA(Met); Selenite; Adenylyl selenate; L-Selenocysteine; Se-Methyl-L-selenocysteine; Se-Methylselenomethionine; gamma-Glutamyl-Se-methylselenocysteine; Selenate; Selenohomocysteine; L-Selenocystathionine; Methaneselenol; L-Seryl-tRNA(Sec); L-Selenocysteinyl-tRNA(Sec); O-Phosphoseryl-tRNA(Sec); Selenodiglutathione; Glutathioselenol; Trimethylselenonium; 1-Methylseleno-N-acetyl-D-galactosamine; Methylselenic acid; Methylselenopyruvate; Methylselenocysteine Se-oxide
